GCA_003086385 (mjrimon/Sulfolobus-panGEM): quinate degradation II
Organism: an organism or community that the file does not name
3 reactions and 2 genes.
The model file names no subsystems; reactions are grouped by the subsystem or pathway that their identifiers have in BiGG, VMH, KEGG or MetaCyc, so a group may be only a fragment of its pathway.

reaction | equation | compartment | EC | gene rule | PMID
L-quinate:NAD+ 3-oxidoreductase | NAD + Quinate <=> H+ + NADH + 5-Dehydroquinate | cytosol | 1.1.1.24 | gp_WP_061980055_1 | -
3-Dehydroquinate hydro-lyase | 5-Dehydroquinate => H2O + 3-Dehydroshikimate | cytosol | 4.2.1.10 | gp_WP_011277109_1 | -
Shikimate:NADP+ 3-oxidoreductase | NADP + Shikimate <=> H+ + NADPH + 3-Dehydroshikimate | cytosol | 1.1.1.25 | gp_WP_061980055_1 | -

Genes: gp_WP_061980055_1, gp_WP_011277109_1